Organism: Saccharomyces cerevisiae
Category: Metabolite Pathway / Metabolic

Description
The biosynthesis of cardiolipin (CL) begins in the endoplasmic reticulum. Glycerone phosphate interacts with an NADPH resulting in the release of NADP and glycerol 3-phosphate. Glycerol 3-phosphate reacts with glycerol-3-phosphate O-acyltransferase resulting in the release of 1-acyl-sn-glycerol 3-phosphate (lysophosphatidic acid or LysoPA). The resulting compound reacts with an acyl-CoA via lysophosphatidate acyltransferase, resulting in the release of a phosphatidic acid (PA or 1,2-diacyl-sn-glycerol 3-phosphate). Phosphatidic acid is transported to the mitochondrial outer membrane. Once in, it gets transported into the mitochondrial inner membrane. The phosphatidic acid reacts with cytidine triphosphate through a phosphatidate cytidyltransferase resulting in the release of a CDP-diacylglycerol (CDP-DG). The resulting compound reacts with a glycerol 3-phosphate through a CDP-diacylglycerol-glycerol-3-phosphate 3-phosphatidyltransferase resulting in the release of cytidine monophosphate and phosphatidylglycerophosphate (PGP). PGP reacts with phosphatidylglycerophosphatase GEP4 resulting in the release of phosphatidylglycerol (PG). PG reacts with a CDP-DG through a cardiolipin synthase resulting in the release of CL and cytidine monophosphate. Cardiolipin remodelling begins with the removal of an acyl chain to form 1-monolysocardiolipin (1-MLCL) via the lipase Cld1p. This is followed by the enzyme Taz1p transferring an acyl chain from a phospholipid (e.g. phosphatidylcholine) to reform cardiolipin.

Steps
1. Hydrogen Ion + Glycerone phosphate + NADPH => NADP + Glycerol 3-phosphate
2. (2E)-Hexadecenoyl-CoA + Glycerol 3-phosphate => Coenzyme A + 1-palmitoylglycerol 3-phosphate; catalysed by Glycerol-3-phosphate O-acyltransferase (GPT2, SCT1)
3. Palmityl-CoA + 1-palmitoylglycerol 3-phosphate => Coenzyme A + PA(14:1(9Z)/14:1(11Z)); catalysed by oleoyl-CoA: lysophosphatidate acyltransferase (LOA1, ALE1, TGL4, SLC1, TGL5)
4. Transport: PA(14:1(9Z)/14:1(11Z)) [Endoplasmic Reticulum] => PA(14:1(9Z)/14:1(11Z)) [Mitochondrial Outer Membrane]; transporter: ERMES COMPLEX (MMM1, MDM12, MDM10, MDM34)
5. Transport: PA(14:1(9Z)/14:1(11Z)) [Mitochondrial Outer Membrane] => PA(14:1(9Z)/14:1(11Z)) [Inner Membrane]; transporter: Ups1/Mdm35p heterodimer (UPS1, MDM35)
6. Cytidine triphosphate + Hydrogen Ion + PA(14:1(9Z)/14:1(11Z)) => CDP-DG(14:1(9Z)/14:1(11Z)) + Pyrophosphate; catalysed by Phosphatidate cytidylyltransferase (CDS1, TAM41); EC 2.7.7.41
7. CDP-DG(14:1(9Z)/14:1(11Z)) + Glycerol 3-phosphate => Cytidine monophosphate + PGP(16:0/16:0) + Hydrogen Ion; catalysed by CDP-diacylglycerol--glycerol-3-phosphate 3-phosphatidyltransferase (PGS1); EC 2.7.8.5
8. Water + PGP(16:0/16:0) => PG(16:0/16:0) + Phosphate; catalysed by Phosphatidylglycerophosphatase GEP4, mitochondrial (GEP4); EC 3.1.3.27
9. PG(16:0/16:0) + CDP-DG(15:0/25:1(9Z)) => Cytidine monophosphate + CL(14:1(9Z)/14:1(11Z)/15:0/25:1(9Z)) + Hydrogen Ion; catalysed by Cardiolipin synthase (CMP-forming) (CRD1); EC 2.7.8.41
10. CL(14:1(9Z)/14:1(11Z)/15:0/25:1(9Z)) => CL(14:1(9Z)/14:1(11Z)/15:0/25:1(9Z)) (the change is not specified)
11. CL(14:1(9Z)/14:1(11Z)/15:0/25:1(9Z)) => 1-MLCL(0:0/16:0/16:0/16:0); catalysed by lipase Cldp1 (CENPK1137D_3078)
12. 1-MLCL(0:0/16:0/16:0/16:0) => 2-MLCL(16:0/16:0/16:0/0:0)
13. 2-MLCL(16:0/16:0/16:0/0:0) => 2-MLCL(16:0/16:0/16:0/0:0) (the change is not specified)
14. 2-MLCL(16:0/16:0/16:0/0:0) => CL(14:1(9Z)/14:1(11Z)/15:0/25:1(9Z)); catalysed by transacylase Taz1p (CENPK1137D_1833)

Proteins
Glycerol-3-phosphate O-acyltransferase 2 (GPT2, P36148); Glycerol-3-phosphate O-acyltransferase 1 (SCT1, P32784); acyl-CoA:lyso-phospholipid acyltransferase (ALE1, Q08548); Probable 1-acyl-sn-glycerol-3-phosphate acyltransferase (SLC1, P33333); Lipase 4 (TGL4, P36165); Lysophosphatidic acid:oleoyl-CoA acyltransferase 1 (LOA1, Q06508); Lipase 5 (TGL5, Q12043); CDP-diacylglycerol--glycerol-3-phosphate 3-phosphatidyltransferase (PGS1, P25578); Phosphatidate cytidylyltransferase, mitochondrial (TAM41, P53230); Phosphatidylglycerophosphatase GEP4, mitochondrial (GEP4, P38812); Protein UPS1, mitochondrial (UPS1, Q05776); Mitochondrial distribution and morphology protein 34 (MDM34, P53083); Phosphatidate cytidylyltransferase (CDS1, P38221); Mitochondrial distribution and morphology protein 35 (MDM35, O60200); Maintenance of mitochondrial morphology protein 1 (MMM1, P41800); Mitochondrial distribution and morphology protein 10 (MDM10, P18409); Mitochondrial distribution and morphology protein 12 (MDM12, Q92328); Cardiolipin synthase (CMP-forming) (CRD1, Q07560); lipase Cldp1 (CENPK1137D_3078, N1P9W4); transacylase Taz1p (CENPK1137D_1833, N1NWI7)

Metabolites
(2E)-Hexadecenoyl-CoA; 1-MLCL(0:0/16:0/16:0/16:0); 1-palmitoylglycerol 3-phosphate; 2-MLCL(16:0/16:0/16:0/0:0); CDP-DG(14:1(9Z)/14:1(11Z)); CDP-DG(15:0/25:1(9Z)); CL(14:1(9Z)/14:1(11Z)/15:0/25:1(9Z)); Coenzyme A; Cytidine monophosphate; Cytidine triphosphate; Glycerol 3-phosphate; Glycerone phosphate; Hydrogen Ion; NADP; NADPH; PA(14:1(9Z)/14:1(11Z)); PG(16:0/16:0); PGP(16:0/16:0); Palmityl-CoA; Phosphate; Pyrophosphate; Water

References
PMID 8196651, PMID 7961476, PMID 15210723, PMID 7476212, PMID 8789261, PMID 9169874, PMID 11544256, PMID 8196765, PMID 24374639, PMID 7608137, PMID 1332308, PMID 8972579, PMID 8203164

Pathway: Cardiolipin Biosynthesis CL(14:1(9Z)/14:1(11Z)/15:0/25:1(9Z)) (SMP0009527, PW010385)